Path2Models BMID000000142058: One carbon pool by folate
Organism: Sulfolobus islandicus (strain HVE10/4)
11 reactions and 9 genes.
The model assigns no subsystems; reactions are grouped by the KEGG pathway of their KEGG reaction, so a group may be only a fragment of its pathway. Arrows are two-way because the pipeline did not curate directions.

- H(+) + (6R)-5,10-methylenetetrahydrofolate + dUMP + NADPH <=> dTMP + NADP(+) + (6S)-5,6,7,8-tetrahydrofolate in the intracellular. 5,10-methylenetetrahydrofolate,NADPH:dUMP C-methyltransferase (EC 2.1.1.148), encoded by thyX [SiH_1756].
- H(+) + N(2)-formyl-N(1)-(5-phospho-D-ribosyl)glycinamide(2-) + (6S)-5,6,7,8-tetrahydrofolate <=> 10-formyltetrahydrofolate(2-) + N(1)-(5-phospho-D-ribosyl)glycinamide(1-) in the intracellular. 10-Formyltetrahydrofolate:5'-phosphoribosylglycinamide formyltransferase (EC 2.1.2.2), encoded by purT [SiH_2035].
- 10-formyltetrahydrofolate(2-) + 5-amino-1-(5-phospho-D-ribosyl)imidazole-4-carboxamide(2-) <=> 5-formamido-1-(5-phospho-D-ribosyl)imidazole-4-carboxamide(2-) + (6S)-5,6,7,8-tetrahydrofolate in the intracellular. 10-Formyltetrahydrofolate:5'-phosphoribosyl-5-amino-4-imidazolecarboxamide formyltransferase (EC 2.1.2.3), encoded by SIH_RS09645 [SiH_1834] or SIH_RS09650 [SiH_1836] or purT [SiH_2035].
- (6R)-5,10-methylenetetrahydrofolate + H2O + glycine <=> L-serine + (6S)-5,6,7,8-tetrahydrofolate in the intracellular. 5,10-Methylenetetrahydrofolate:glycine hydroxymethyltransferase (EC 2.1.2.1), encoded by glyA [SiH_1550] or gcvT [SiH_1247].
- NH4(+) + dihydrolipoylprotein + (6R)-5,10-methylenetetrahydrofolate <=> (6S)-5,6,7,8-tetrahydrofolate + S(8)-aminomethyldihydrolipoylprotein in the intracellular. S-aminomethyldihydrolipoylprotein:(6S)-tetrahydrofolate aminomethyltransferase (ammonia-forming) (EC 2.1.2.10), encoded by gcvT [SiH_1247] or glyA [SiH_1550].
- H2O + N(1)-(5-phospho-D-ribosyl)glycinamide(1-) + (6R)-5,10-methenyltetrahydrofolate <=> 2 H(+) + N(2)-formyl-N(1)-(5-phospho-D-ribosyl)glycinamide(2-) + (6S)-5,6,7,8-tetrahydrofolate in the intracellular. R04326 (EC 2.1.2.2), encoded by purT [SiH_2035].
- L-methionine zwitterion + (6S)-5,6,7,8-tetrahydrofolate <=> homocysteine zwitterion + 5-methyltetrahydrofolate(2-) in the intracellular. 5-Methyltetrahydrofolate:L-homocysteine S-methyltransferase (EC 2.1.1.13, 2.1.1.14), encoded by SIH_RS08800 [SiH_1671] or SIH_RS08805 [SiH_1672].
- D-alanine zwitterion + (6R)-5,10-methylenetetrahydrofolate + H2O <=> 2-methylserine zwitterion + (6S)-5,6,7,8-tetrahydrofolate in the intracellular. 5,10-Methylenetetrahydrofolate:D-alanine 2-hydroxymethyltransferase (EC 2.1.2.7), encoded by gcvT [SiH_1247] or glyA [SiH_1550].
- ATP + formate + (6S)-5,6,7,8-tetrahydrofolate <=> 10-formyltetrahydrofolate(2-) + ADP + phosphate in the intracellular. Formate:tetrahydrofolate ligase (ADP-forming) (EC 3.5.4.9, 6.3.4.3), encoded by purT [SiH_2035].
- H(+) + ATP + 5-Formyltetrahydrofolate <=> H(+) + (6R)-5,10-methenyltetrahydrofolate + ADP + phosphate in the intracellular. 5-Formyltetrahydrofolate cyclo-ligase (ADP-forming) (EC 6.3.3.2), encoded by SIH_RS08555 [SiH_1622].
- H2O + (6R)-5,10-methenyltetrahydrofolate <=> H(+) + 5-Formyltetrahydrofolate in the intracellular. S-Aminomethyldihydrolipoylprotein:(6S)-tetrahydrofolate aminomethyltransferase (ammonia-forming) (EC 2.1.2.10), encoded by gcvT [SiH_1247].